One subsystem of AGORA2 Campylobacter coli LMG 23342, a genome-scale metabolic model of Campylobacter coli LMG 23342, version 2.01: 3 reactions and 8 genes.

- 2 H+ + 2 superoxide → Hydrogen peroxide + O2 in the cytosol. Superoxide Dismutase (EC 1.15.1.1), encoded by CCO78_RS01735. KEGG R00275; MetaNetX MNXR104498.
- Hydrogen peroxide + Reduced thioredoxin → 2 H2O + Oxidized thioredoxin in the cytosol. hydrogen peroxide reductase (thioredoxin) (EC 1.11.1.7), encoded by FOC43_RS01610 [WP_002777379.1] or CCO78_RS01850 or FOC43_RS07780 [WP_002778823.1] or FOC43_RS02085 [WP_002777181.1] or WP_002778824.1. MetaNetX MNXR84323.
- 2 Hydrogen peroxide → 2 H2O + O2 in the cytosol. Hydrogen-Peroxide:Hydrogen-Peroxide Oxidoreductase Ec:1.11.1.6, encoded by (CCO78_RS06725 or WP_002783865.1) or (CCO78_RS06725 or WP_002783865.1). MetaNetX MNXR1045.

Genes: CCO78_RS01735, FOC43_RS01610, CCO78_RS01850, FOC43_RS07780, FOC43_RS02085, WP_002778824.1, CCO78_RS06725, WP_002783865.1

Subsystem: ROS detoxification